699037.5.PATRIC.KEGGprot.bhi (csbl/cdifficile_diet_interactions): Nicotinate and nicotinamide metabolism
Organism: an organism or community that the file does not name
17 reactions and 20 genes.
The model file names no subsystems; reactions are grouped by the subsystem or pathway that their identifiers have in BiGG, VMH, KEGG or MetaCyc, so a group may be only a fragment of its pathway.
Identifiers like hdf:AArcSl_1053 are KEGG genes, often of other species, which seem to stand in for this genome's matching genes.

1. Maleamate Amidohydrolase, EC 3.5.1.107
   Maleate + NH3 <-> Maleamate + H2O  (cytosol)
   Genes: hdf:AArcSl_1053

2. Rxnbwi-19.X, EC 2.7.1.23
   ATP + NAD <-> NADP + ADP + H+  (cytosol)
   Genes: cdf:CD630_10490

3. Deamino-NAD+ nucleotidohydrolase, EC 3.6.1.22, 3.6.1.9
   Deamido-NAD + H2O <-> AMP + 2 H+ + Nicotinate ribonucleotide  (cytosol)
   Genes: bhu:bhn_I2652

4. Nicotinamide-D-ribonucleotide amidohydrolase, EC 3.5.1.42
   Nicotinamide ribonucleotide + H2O <-> NH3 + Nicotinate ribonucleotide  (cytosol)
   Genes: cdf:CD630_14090

5. Nicotinate D-ribonucleotide phosphohydrolase, EC 3.1.3.5
   H2O + Nicotinate ribonucleotide -> Nicotinate D-ribonucleoside + Phosphate  (cytosol)
   Genes: cdf:CD630_25370 or csh:Closa_3590 or orm:HTY61_18995 or caqu:CAQU_08040 or paeh:H70357_07035

6. Nicotinate D-ribonucleoside:orthophosphate ribosyltransferase, EC 2.4.2.1
   Nicotinate D-ribonucleoside + Phosphate <-> H+ + Niacin + Ribose 1-phosphate  (cytosol)
   Genes: cdc:CD196_1084 or ols:Olsu_1422

7. nicotinate:NADP+ 6-oxidoreductase (hydroxylating), EC 1.17.1.5
   Niacin + H2O + NADP <-> 6-Hydroxynicotinate + NADPH + H+  (cytosol)
   Genes: dor:Desor_1381

8. Nicotinamidase, EC 3.5.1.19, 3.5.1.4
   Nicotinamide + H2O <-> NH3 + Niacin  (cytosol)
   Genes: fia:NA23_04480

9. Nicotinate Phosphoribosyltransferase, EC 2.4.2.11
   PPi + Nicotinate ribonucleotide <-> PRPP + Niacin  (cytosol)
   Genes: cdf:CD630_35430 or aaxa:NCTC10138_01451

10. N-Ribosylnicotinamide:orthophosphate ribosyltransferase, EC 2.4.2.1
   Phosphate + N-Ribosylnicotinamide <-> H+ + Nicotinamide + Ribose 1-phosphate  (cytosol)
   Genes: cdc:CD196_1084 or ols:Olsu_1422

11. NAD diphosphatase, EC 3.6.1.22, 3.6.1.9
   H2O + NAD -> AMP + 2 H+ + Nicotinamide ribonucleotide  (cytosol)
   Genes: bhu:bhn_I2652

12. Nicotinamide ribonucleotide phosphohydrolase, EC 3.1.3.5
   H2O + Nicotinamide ribonucleotide <-> N-Ribosylnicotinamide + Phosphate  (cytosol)
   Genes: cdf:CD630_25370 or csh:Closa_3590 or orm:HTY61_18995 or caqu:CAQU_08040 or paeh:H70357_07035

13. N-ribosylnicotinamide ribohydrolase, EC 3.2.2.-, 3.2.2.1
   H2O + N-Ribosylnicotinamide -> beta-D-Ribofuranose + H+ + Nicotinamide  (cytosol)
   Genes: cdc:CD196_1605

14. ATP:N-ribosylnicotinamide 5'-phosphotransferase, EC 2.7.1.22
   ATP + N-Ribosylnicotinamide <-> ADP + H+ + Nicotinamide ribonucleotide  (cytosol)
   Genes: smf:Smon_0517

15. L-Aspartate Oxidase, EC 1.4.3.16
   O2 + L-Aspartate -> H2O2 + Iminoaspartate  (cytosol)
   Genes: cdf:CD630_23710

16. Quinolinate Synthase, EC 2.5.1.72
   Iminoaspartate + Glycerone-phosphate -> Quinolinate + 2 H2O + Phosphate + H+  (cytosol)
   Genes: cdf:CD630_23720

17. Nad(+) Synthetase, EC 6.3.1.5, 6.3.5.1
   ATP + NH3 + Deamido-NAD -> NAD + PPi + AMP + 2 H+  (cytosol)
   Genes: cdf:CD630_07940

Genes: cdf:CD630_14090, dor:Desor_1381, cdf:CD630_25370, csh:Closa_3590, orm:HTY61_18995, caqu:CAQU_08040, paeh:H70357_07035, cdf:CD630_23720, fia:NA23_04480, cdc:CD196_1084, ols:Olsu_1422, cdf:CD630_35430, aaxa:NCTC10138_01451, cdc:CD196_1605, hdf:AArcSl_1053, smf:Smon_0517, cdf:CD630_10490, bhu:bhn_I2652, cdf:CD630_23710, cdf:CD630_07940